AGORA 1.03 Spirosoma linguale DSM 74: Propanoate metabolism
Organism: Spirosoma linguale DSM 74
8 reactions and 15 genes.

1. 2-Hydroxybutyrate:NAD+ Oxidoreductase, EC 1.1.1.27
   2-Hydroxybutyrate + NAD+ <=> 2-Oxobutanoate + H+ + NADH  (cytosol)
   Genes: g.1845.peg.95

2. Acetoacetyl Coenzyme A:Acetate Coa-Transferase, EC 6.2.1.16
   acetoacetate + ATP + CoA => Acetoacetyl-CoA + AMP + Diphosphate  (cytosol)
   Genes: g.1845.peg.3423 or (unknown gene and (g.1845.peg.5865 or g.1845.peg.2955 or g.1845.peg.292 or g.1845.peg.2825 or g.1845.peg.3439))

3. Acetate Coenzyme A Ligase (ADP-Forming), EC 6.2.1.13
   ATP + CoA + propionate => ADP + phosphate + Propanoyl-CoA  (cytosol)
   Genes: (g.1845.peg.2987 or g.1845.peg.1124 or g.1845.peg.1543) and unknown gene

4. S 2 Methyl 3 oxopropanoyl CoA pyruvate carboxyltransferase
   (S)-methylmalonyl-CoA(5-) + pyruvate <=> Oxaloacetate + Propanoyl-CoA  (cytosol)
   Genes: g.1845.peg.2289

5. Malonyl CoA pyruvate carboxytransferase
   Malonyl-CoA + pyruvate <=> Acetyl-CoA + Oxaloacetate  (cytosol)
   Genes: g.1845.peg.2289

6. (S)-Methylmalonyl-CoA hydrolase
   H2O + (S)-methylmalonyl-CoA(5-) => Methylmalonate + CoA + H+  (cytosol)
   Genes: g.1845.peg.4248

7. Methylmalonyl-CoA mutase
   Succinyl-CoA <=> (R)-methylmalonyl-CoA(5-)  (cytosol)
   Genes: g.1845.peg.1614 or g.1845.peg.6498

8. 3-Oxopropanoate:NADP+ oxidoreductase (decarboxylating, CoA-acetylating)
   CoA + 3-oxopropanoate + NADP+ <=> H+ + Malonyl-CoA + NADPH  (cytosol)
   Genes: g.1845.peg.4783

Genes: g.1845.peg.95, g.1845.peg.3423, g.1845.peg.5865, g.1845.peg.2955, g.1845.peg.292, g.1845.peg.2825, g.1845.peg.3439, g.1845.peg.2987, g.1845.peg.1124, g.1845.peg.1543, g.1845.peg.2289, g.1845.peg.4248, g.1845.peg.1614, g.1845.peg.6498, g.1845.peg.4783